Path2Models BMID000000141396: Synthesis and degradation of ketone bodies
Organism: Liberibacter asiaticus (strain psy62)
1 reaction and 1 gene.
The model assigns no subsystems; reactions are grouped by the KEGG pathway of their KEGG reaction, so a group may be only a fragment of its pathway. Arrows are two-way because the pipeline did not curate directions.

- H(+) + CoA + (3S)-3-hydroxy-3-methylglutaryl-CoA(5-) <=> acetoacetyl-CoA(4-) + H2O + acetyl-CoA(4-) in the intracellular. acetyl-CoA:acetoacetyl-CoA C-acetyltransferase (thioester-hydrolysing, carboxymethyl-forming) (EC 2.3.3.10, 4.1.3.5), encoded by CLIBASIA_04605.